PWY-5386-1 in an organism or community that the file does not name
Subsystem of Oscillatoria-nigro-viridis (paromita98/RECONSTRUCTION-OF-GENOME-SCALE-METABOLIC-MODEL), a genome-scale metabolic model of an organism or community that the file does not name. It holds 4 reactions and 2 genes.

- H2O + (R)-S-Lactoylglutathione => H+ + GSH + D-Lactate in the cytosol. (R)-S-Lactoylglutathione hydrolase (EC 3.1.2.6, 3.1.2.8), encoded by NC_019729_1_4255525_4254755.
- (R)-S-Lactoylglutathione <=> GSH + 2-Oxopropanal in the cytosol. (R)-S-Lactoylglutathione methylglyoxal-lyase (isomerizing) (EC 4.4.1.5), no gene assigned.
- 2 Cytochrome c3+ + D-Lactate => 2 H+ + Pyruvate + 2 Cytochrome c2+ in the cytosol. (R)-Lactate:ferricytochrome-c 2-oxidoreductase (EC 1.1.2.4), encoded by NC_019729_1_5627692_5629071.
- H2O + S-(2-Hydroxyacyl)glutathione => GSH + 2-Hydroxy carboxylate in the cytosol. S-(2-Hydroxyacyl)glutathione hydrolase (EC 3.1.2.6, 3.1.2.8), encoded by NC_019729_1_4255525_4254755.

Genes: NC_019729_1_5627692_5629071, NC_019729_1_4255525_4254755